Fatty acid degradation in Burkholderia pseudomallei MSHR346
Subsystem of Path2Models BMID000000140748, a genome-scale metabolic model of Burkholderia pseudomallei MSHR346. It holds 38 reactions and 34 genes.
The model assigns no subsystems; reactions are grouped by the KEGG pathway of their KEGG reaction, so a group may be only a fragment of its pathway. Arrows are two-way because the pipeline did not curate directions.

1. (S)-3-Hydroxybutanoyl-CoA hydro-lyase, EC 4.2.1.-, 4.2.1.116, 4.2.1.17, 4.2.1.55
   H2O + crotonoyl-CoA(4-) <-> (S)-3-hydroxybutanoyl-CoA(4-)  (intracellular)
   Genes: GBP346_A0347 or GBP346_A3718 or GBP346_A4262 or MetaCyc_GHVQ_347_MONOMER or MetaCyc_GHVQ_610_MONOMER or MetaCyc_GHVQ_1337_MONOMER
   KEGG R03026

2. (S)-3-Hydroxybutanoyl-CoA:NAD+ oxidoreductase, EC 1.1.1.157, 1.1.1.211, 1.1.1.35
   H(+) + NADH(2-) + acetoacetyl-CoA(4-) <-> (S)-3-hydroxybutanoyl-CoA(4-) + NAD(+)  (intracellular)
   Genes: GBP346_A0608 or GBP346_A2403 or GBP346_A4262
   KEGG R01975

3. (S)-3-Hydroxybutanoyl-CoA 3-epimerase, EC 5.1.2.3
   (R)-3-hydroxybutanoyl-CoA(4-) <-> (S)-3-hydroxybutanoyl-CoA(4-)  (intracellular)
   Genes: GBP346_A4262
   KEGG R03276

4. (S)-hydroxyhexanoyl-CoA:NAD+ oxidoreductase, EC 1.1.1.211, 1.1.1.35
   H(+) + NADH(2-) + 3-oxohexanoyl-CoA <-> (S)-3-hydroxyhexanoyl-CoA + NAD(+)  (intracellular)
   Genes: GBP346_A0608 or GBP346_A2403 or GBP346_A4262
   KEGG R04748

5. (S)-Hydroxyhexanoyl-CoA hydro-lyase, EC 4.2.1.-, 4.2.1.17, 4.2.1.74
   H2O + trans-hex-2-enoyl-CoA <-> (S)-3-hydroxyhexanoyl-CoA  (intracellular)
   Genes: GBP346_A0347 or GBP346_A3718 or GBP346_A4262
   KEGG R04749

6. (S)-hydroxyoctanoyl-CoA:NAD+ oxidoreductase, EC 1.1.1.211, 1.1.1.35
   H(+) + NADH(2-) + 3-oxooctanoyl-CoA <-> (S)-3-hydroxyoctanoyl-CoA + NAD(+)  (intracellular)
   Genes: GBP346_A0608 or GBP346_A2403 or GBP346_A4262
   KEGG R04745

7. (S)-Hydroxyoctanoyl-CoA hydro-lyase, EC 4.2.1.17, 4.2.1.74
   H2O + trans-oct-2-enoyl-CoA <-> (S)-3-hydroxyoctanoyl-CoA  (intracellular)
   Genes: GBP346_A0347 or GBP346_A3718 or GBP346_A4262
   KEGG R04746

8. (S)-hydroxydecanoyl-CoA:NAD+ oxidoreductase, EC 1.1.1.211, 1.1.1.35
   H(+) + NADH(2-) + 3-oxodecanoyl-CoA <-> (S)-3-hydroxydecanoyl-CoA + NAD(+)  (intracellular)
   Genes: GBP346_A0608 or GBP346_A2403 or GBP346_A4262
   KEGG R04743

9. (S)-Hydroxydecanoyl-CoA hydro-lyase, EC 4.2.1.17, 4.2.1.74
   H2O + trans-dec-2-enoyl-CoA <-> (S)-3-hydroxydecanoyl-CoA  (intracellular)
   Genes: GBP346_A0347 or GBP346_A3718 or GBP346_A4262 or MetaCyc_GHVQ_347_MONOMER or MetaCyc_GHVQ_610_MONOMER or MetaCyc_GHVQ_1337_MONOMER or MetaCyc_GHVQ_379_MONOMER or MetaCyc_GHVQ_2396_MONOMER or MetaCyc_GHVQ_3712_MONOMER or MetaCyc_GHVQ_3715_MONOMER
   KEGG R04744

10. (S)-3-hydroxydodecanoyl-CoA:NAD+ oxidoreductase, EC 1.1.1.211, 1.1.1.35
   H(+) + NADH(2-) + 3-oxolauroyl-CoA <-> (S)-3-hydroxylauroyl-CoA + NAD(+)  (intracellular)
   Genes: GBP346_A0608 or GBP346_A2403 or GBP346_A4262
   KEGG R04741

11. (S)-3-Hydroxydodecanoyl-CoA hydro-lyase, EC 4.2.1.17, 4.2.1.74
   H2O + trans-dodec-2-enoyl-CoA(4-) <-> (S)-3-hydroxylauroyl-CoA  (intracellular)
   Genes: GBP346_A0347 or GBP346_A3718 or GBP346_A4262
   KEGG R04170

12. primary_alcohol:NAD+ oxidoreductase, EC 1.1.1.1, 1.1.1.71
   H(+) + NADH(2-) + aldehyde <-> NAD(+) + a primary alcohol  (intracellular)
   Genes: GBP346_A0790 or GBP346_A2168
   KEGG R00623, R07326

13. Alkane,reduced-rubredoxin:oxygen 1-oxidoreductase, EC 1.14.15.3
   A + dioxygen + a reduced rubredoxin <-> H2O + an oxidized rubredoxin + a primary alcohol  (intracellular)
   Genes: GBP346_A2857
   KEGG R02281

14. Fatty acid,reduced rubredoxin:oxygen oxidoreductase (omega-hydroxylating), EC 1.14.15.3
   H2O + an oxidized rubredoxin + omega-hydroxy fatty acid <-> dioxygen + a reduced rubredoxin + fatty acid anion  (intracellular)
   Genes: GBP346_A2857
   KEGG R01347

15. rubredoxin:NAD+ oxidoreductase, EC 1.18.1.1, 1.18.1.3, 1.18.1.4
   H(+) + 2 a reduced rubredoxin + NAD(+) <-> NADH(2-) + 2 an oxidized rubredoxin  (intracellular)
   KEGG R02000

16. (S)-3-Hydroxytetradecanoyl-CoA:NAD+ oxidoreductase, EC 1.1.1.211, 1.1.1.35
   H(+) + NADH(2-) + 3-oxotetradecanoyl-CoA <-> (S)-3-hydroxytetradecanoyl-CoA + NAD(+)  (intracellular)
   Genes: GBP346_A0608 or GBP346_A2403 or GBP346_A4262
   KEGG R04739

17. (S)-3-Hydroxytetradecanoyl-CoA hydro-lyase, EC 4.2.1.17, 4.2.1.74
   H2O + trans-tetradec-2-enoyl-CoA <-> (S)-3-hydroxytetradecanoyl-CoA  (intracellular)
   Genes: GBP346_A0347 or GBP346_A3718 or GBP346_A4262
   KEGG R04740

18. Aldehyde:NAD+ oxidoreductase, EC 1.2.1.3, 1.2.1.5
   H2O + aldehyde + NAD(+) <-> 2 H(+) + NADH(2-) + fatty acid anion  (intracellular)
   Genes: GBP346_A1075 or GBP346_A2256 or GBP346_A4109 or MetaCyc_GHVQ_2249_MONOMER or MetaCyc_GHVQ_1073_MONOMER or MetaCyc_GHVQ_4098_MONOMER
   KEGG R00538, R00631

19. Fatty acid,reduced-flavoprotein:oxygen oxidoreductase (omega-hydroxylating), EC 1.14.15.3
   H2O + an oxidized flavoprotein + omega-hydroxy fatty acid <-> a reduced flavoprotein + dioxygen + fatty acid anion  (intracellular)
   Genes: GBP346_A2857
   KEGG R01348

20. (S)-3-Hydroxyhexadecanoyl-CoA:NAD+ oxidoreductase, EC 1.1.1.211, 1.1.1.35
   H(+) + NADH(2-) + 3-oxopalmitoyl-CoA(4-) <-> NAD(+) + (S)-3-hydroxypalmitoyl-CoA  (intracellular)
   Genes: GBP346_A0608 or GBP346_A2403 or GBP346_A4262
   KEGG R04737

21. (S)-3-Hydroxyhexadecanoyl-CoA hydro-lyase, EC 4.2.1.17, 4.2.1.74
   H2O + (E)-hexadec-2-enoyl-CoA <-> (S)-3-hydroxypalmitoyl-CoA  (intracellular)
   Genes: GBP346_A0347 or GBP346_A3718 or GBP346_A4262
   KEGG R04738

22. Butanoyl-CoA:oxygen 2-oxidoreductase, EC 1.3.3.6, 1.3.8.1, 1.3.8.7, 1.3.99.-, 1.3.99.2, 1.3.99.3
   H(+) + crotonoyl-CoA(4-) + FADH2 <-> H(+) + butanoyl-CoA + FAD  (intracellular)
   Genes: GBP346_A0450 or GBP346_A1337 or GBP346_A2829
   KEGG R01175

23. butanoyl-CoA:acetyl-CoA C-butanoyltransferase, EC 2.3.1.155, 2.3.1.16, 2.3.1.9
   CoA + 3-oxohexanoyl-CoA <-> acetyl-CoA(4-) + butanoyl-CoA  (intracellular)
   Genes: GBP346_A0323 or GBP346_A2268 or GBP346_A2273 or GBP346_A2401 or GBP346_A4261 or GBP346_A0609
   KEGG R01177

24. Hexanoyl-CoA:acetyl-CoA C-acyltransferase, EC 2.3.1.155, 2.3.1.16, 2.3.1.9
   CoA + 3-oxooctanoyl-CoA <-> acetyl-CoA(4-) + hexanoyl-CoA  (intracellular)
   Genes: GBP346_A0609
   KEGG R04747

25. Octanoyl-CoA:acetyl-CoA C-acyltransferase, EC 2.3.1.155, 2.3.1.16, 2.3.1.9
   CoA + 3-oxodecanoyl-CoA <-> acetyl-CoA(4-) + octanoyl-CoA(4-)  (intracellular)
   Genes: GBP346_A0609
   KEGG R03778

26. Decanoyl-CoA:acetyl-CoA C-acyltransferase, EC 2.3.1.155, 2.3.1.16, 2.3.1.9
   CoA + 3-oxolauroyl-CoA <-> acetyl-CoA(4-) + decanoyl-CoA  (intracellular)
   Genes: GBP346_A0609
   KEGG R04742

27. Lauroyl-CoA:acetyl-CoA C-acyltransferase, EC 2.3.1.155, 2.3.1.16, 2.3.1.9
   CoA + 3-oxotetradecanoyl-CoA <-> acetyl-CoA(4-) + lauroyl-CoA(4-)  (intracellular)
   Genes: GBP346_A0609
   KEGG R03858

28. myristoyl-CoA:acetylCoA C-myristoyltransferase, EC 2.3.1.155, 2.3.1.16, 2.3.1.9
   CoA + 3-oxopalmitoyl-CoA(4-) <-> acetyl-CoA(4-) + myristoyl-CoA(4-)  (intracellular)
   Genes: GBP346_A0609
   KEGG R03991

29. Acetyl-CoA:acetyl-CoA C-acetyltransferase, EC 2.3.1.16, 2.3.1.9
   CoA + acetoacetyl-CoA(4-) <-> 2 acetyl-CoA(4-)  (intracellular)
   Genes: GBP346_A0323 or GBP346_A2268 or GBP346_A2273 or GBP346_A2401 or GBP346_A4261
   KEGG R00238

30. Tetradecanoyl-CoA:(acceptor) 2,3-oxidoreductase, EC 1.3.3.6, 1.3.8.7, 1.3.8.8, 1.3.8.9, 1.3.99.-, 1.3.99.13, 1.3.99.3
   H(+) + myristoyl-CoA(4-) + FAD <-> H(+) + FADH2 + trans-tetradec-2-enoyl-CoA  (intracellular)
   Genes: GBP346_A0450 or GBP346_A1337 or GBP346_A2829
   KEGG R03990

31. Lauroyl-CoA:(acceptor) 2,3-oxidoreductase, EC 1.3.3.6, 1.3.8.7, 1.3.8.8, 1.3.99.-, 1.3.99.13, 1.3.99.3
   H(+) + lauroyl-CoA(4-) + FAD <-> H(+) + FADH2 + trans-dodec-2-enoyl-CoA(4-)  (intracellular)
   Genes: GBP346_A0450 or GBP346_A1337 or GBP346_A2829
   KEGG R03857

32. Decanoyl-CoA:(acceptor) 2,3-oxidoreductase, EC 1.3.3.6, 1.3.8.7, 1.3.8.8, 1.3.99.-, 1.3.99.13, 1.3.99.3
   H(+) + FADH2 + trans-dec-2-enoyl-CoA <-> H(+) + decanoyl-CoA + FAD  (intracellular)
   Genes: GBP346_A0450 or GBP346_A1337 or GBP346_A2829
   KEGG R04754

33. Octanoyl-CoA:oxygen 2-oxidoreductase, EC 1.3.3.6, 1.3.8.7, 1.3.8.8, 1.3.99.-, 1.3.99.13, 1.3.99.3
   H(+) + octanoyl-CoA(4-) + FAD <-> H(+) + FADH2 + trans-oct-2-enoyl-CoA  (intracellular)
   Genes: GBP346_A0450 or GBP346_A1337 or GBP346_A2829
   KEGG R03777

34. Hexanoyl-CoA:(acceptor) 2,3-oxidoreductase, EC 1.3.3.6, 1.3.8.1, 1.3.8.7, 1.3.8.8, 1.3.99.-, 1.3.99.13, 1.3.99.2, 1.3.99.3
   H(+) + FADH2 + trans-hex-2-enoyl-CoA <-> H(+) + hexanoyl-CoA + FAD  (intracellular)
   Genes: GBP346_A0450 or GBP346_A1337 or GBP346_A2829
   KEGG R04751

35. cis,cis-3,6-Dodecadienoyl-CoA delta3-cis-delta2-trans-isomerase, EC 5.3.3.8
   trans,cis-Lauro-2,6-dienoyl-CoA <-> cis,cis-3,6-Dodecadienoyl-CoA  (intracellular)
   Genes: GBP346_A4262
   KEGG R04756

36. Glutaryl-CoA:(acceptor) 2,3-oxidoreductase (decarboxylating), EC 1.3.8.6, 1.3.99.7
   H(+) + CO(2) + crotonoyl-CoA(4-) + FADH2 <-> 2 H(+) + glutaryl-CoA(5-) + FAD  (intracellular)
   Genes: GBP346_A3363
   KEGG R02487

37. Palmitoyl-CoA:oxygen 2-oxidoreductase, EC 1.3.3.6, 1.3.8.7, 1.3.8.8, 1.3.8.9, 1.3.99.-, 1.3.99.13, 1.3.99.3
   H(+) + palmitoyl-CoA + FAD <-> H(+) + FADH2 + (E)-hexadec-2-enoyl-CoA  (intracellular)
   Genes: GBP346_A0450 or GBP346_A1337 or GBP346_A2829
   KEGG R01279

38. Palmitate:CoA ligase (AMP-forming), EC 6.2.1.12, 6.2.1.3
   diphosphate(3-) + AMP + palmitoyl-CoA <-> palmitate + CoA + ATP  (intracellular)
   Genes: GBP346_A1823 or GBP346_A3710 or MetaCyc_GHVQ_2398_MONOMER
   KEGG R01280

Genes: GBP346_A0608, GBP346_A2403, GBP346_A4262, GBP346_A0347, GBP346_A3718, MetaCyc_GHVQ_347_MONOMER, MetaCyc_GHVQ_610_MONOMER, MetaCyc_GHVQ_1337_MONOMER, GBP346_A0450, GBP346_A1337, GBP346_A2829, GBP346_A0323, GBP346_A2268, GBP346_A2273, GBP346_A2401, GBP346_A4261, GBP346_A0609, MetaCyc_GHVQ_379_MONOMER, MetaCyc_GHVQ_2396_MONOMER, MetaCyc_GHVQ_3712_MONOMER, MetaCyc_GHVQ_3715_MONOMER, GBP346_A2857, GBP346_A0790, GBP346_A2168, GBP346_A3363, GBP346_A1075, GBP346_A2256, GBP346_A4109, MetaCyc_GHVQ_2249_MONOMER, MetaCyc_GHVQ_1073_MONOMER, MetaCyc_GHVQ_4098_MONOMER, GBP346_A1823, GBP346_A3710, MetaCyc_GHVQ_2398_MONOMER